Pathway: Biosynthesis of cofactors - Gordonia pseudamarae (part 1 of 2)
KEGG pathway gpd01240
Organism: Gordonia pseudamarae (Prokaryotes > Bacteria > Actinomycetota > Gordonia)
Projected from a reference pathway through KEGG orthologs, so not all of it need apply to this organism.
Class: Pathway map

Heme biosynthesis, bacteria, glutamyl-tRNA => coproporphyrin III => heme (module M00926, complete in this genome)
Step 1: L-Glutamyl-tRNA(Glu) => (S)-4-Amino-5-oxopentanoate. L-Glutamyl-tRNA(Glu) + NADPH + H+ <=> (S)-4-Amino-5-oxopentanoate + tRNA(Glu) + NADP+ (R04109, EC 1.2.1.70). Catalysed by glutamyl-tRNA reductase: GII33_18760.
Step 2: (S)-4-Amino-5-oxopentanoate => 5-Aminolevulinate. 5-Aminolevulinate <=> (S)-4-Amino-5-oxopentanoate (R02272, EC 5.4.3.8). Catalysed by glutamate-1-semialdehyde 2,1-aminomutase: hemL (GII33_18690).
Step 3: 5-Aminolevulinate => Porphobilinogen. 2 5-Aminolevulinate <=> Porphobilinogen + 2 H2O (R00036, EC 4.2.1.24). Catalysed by porphobilinogen synthase: hemB (GII33_18745).
Step 4: Porphobilinogen => Hydroxymethylbilane. 4 Porphobilinogen + H2O <=> Hydroxymethylbilane + 4 Ammonia (R00084, EC 2.5.1.61). Catalysed by hydroxymethylbilane synthase: hemC (GII33_18755).
Step 5: Hydroxymethylbilane => Uroporphyrinogen III. Hydroxymethylbilane <=> Uroporphyrinogen III + H2O (R03165, EC 4.2.1.75). Catalysed by uroporphyrinogen-III synthase: GII33_16575; uroporphyrinogen III methyltransferase / synthase: GII33_18750.
Step 6: Uroporphyrinogen III => Coproporphyrinogen III. Uroporphyrinogen III <=> Coproporphyrinogen III + 4 CO2 (R03197, EC 4.1.1.37). Catalysed by uroporphyrinogen decarboxylase: hemE (GII33_10075).
Step 7: Coproporphyrinogen III => Coproporphyrin III. Coproporphyrinogen III + 3 Oxygen <=> Coproporphyrin III + 3 Hydrogen peroxide (R04178, EC 1.3.3.15). Catalysed by protoporphyrinogen/coproporphyrinogen III oxidase: GII33_10080.
Step 8: Coproporphyrin III => Fe-coproporphyrin III. Fe-coproporphyrin III + 2 H+ <=> Coproporphyrin III + Fe2+ (R11329, EC 4.99.1.9). Catalysed by protoporphyrin/coproporphyrin ferrochelatase: GII33_11420.
Step 9: Fe-coproporphyrin III => Heme. Fe-coproporphyrin III + 2 Hydrogen peroxide <=> Heme + 2 CO2 + 4 H2O (R11522, EC 1.3.98.5). Catalysed by hydrogen peroxide-dependent heme synthase: GII33_10090.

Siroheme biosynthesis, glutamyl-tRNA => siroheme (module M00846, complete in this genome)
Step 1: L-Glutamyl-tRNA(Glu) => (S)-4-Amino-5-oxopentanoate. Reaction R04109 (GII33_18760), as in step 1 of module M00926.
Step 2: (S)-4-Amino-5-oxopentanoate => 5-Aminolevulinate. Reaction R02272 (hemL), as in step 2 of module M00926.
Step 3: 5-Aminolevulinate => Porphobilinogen. Reaction R00036 (hemB), as in step 3 of module M00926.
Step 4: Porphobilinogen => Hydroxymethylbilane. Reaction R00084 (hemC), as in step 4 of module M00926.
Step 5: Hydroxymethylbilane => Uroporphyrinogen III. Reaction R03165 (GII33_16575, GII33_18750), as in step 5 of module M00926.
Step 6: Uroporphyrinogen III => Precorrin 2. 2 S-Adenosyl-L-methionine + Uroporphyrinogen III <=> 2 S-Adenosyl-L-homocysteine + Precorrin 2 (R03194, EC 2.1.1.107). Catalysed by uroporphyrin-III C-methyltransferase / precorrin-2 dehydrogenase / sirohydrochlorin ferrochelatase: cobA (GII33_09480); uroporphyrinogen III methyltransferase / synthase: GII33_18750.
Step 7: Precorrin 2 => Sirohydrochlorin. Precorrin 2 + NAD+ <=> Sirohydrochlorin + NADH + H+ (R03947, EC 1.3.1.76). Catalysed by uroporphyrin-III C-methyltransferase / precorrin-2 dehydrogenase / sirohydrochlorin ferrochelatase: cobA.
Step 8: Sirohydrochlorin => Siroheme. Siroheme + 2 H+ <=> Fe2+ + Sirohydrochlorin (R02864, EC 4.99.1.4). Catalysed by uroporphyrin-III C-methyltransferase / precorrin-2 dehydrogenase / sirohydrochlorin ferrochelatase: cobA.

Pyrimidine ribonucleotide biosynthesis, UMP => UDP/UTP,CDP/CTP (module M00052, complete in this genome)
Step 1: UMP <=> UDP. ATP + UMP <=> ADP + UDP (R00158, EC 2.7.4.22). Catalysed by uridylate kinase: GII33_09310.
Step 2: UDP <=> UTP. ATP + UDP <=> ADP + UTP (R00156, EC 2.7.4.6). Catalysed by nucleoside-diphosphate kinase: GII33_08900.
Step 3: UTP => CTP. ATP + UTP + Ammonia <=> ADP + Orthophosphate + CTP (R00571, EC 6.3.4.2). Catalysed by CTP synthase: GII33_12585. Alternatively: ATP + UTP + L-Glutamine + H2O <=> ADP + Orthophosphate + CTP + L-Glutamate (R00573, EC 6.3.4.2). Catalysed by CTP synthase: GII33_12585.
Step 4: CTP <=> CDP. ATP + CDP <=> ADP + CTP (R00570, EC 2.7.4.6). Catalysed by nucleoside-diphosphate kinase: GII33_08900.

NAD biosynthesis, aspartate => quinolinate => NAD (module M00115, complete in this genome)
Step 1: L-Aspartate => Iminoaspartate. L-Aspartate + Oxygen <=> Iminoaspartate + Hydrogen peroxide (R00481, EC 1.4.3.16). Catalysed by L-aspartate oxidase: nadB (GII33_01250).
Step 2: Iminoaspartate => Quinolinate. Quinolinate + 2 H2O + Orthophosphate <=> Iminoaspartate + Glycerone phosphate (R04292, EC 2.5.1.72). Catalysed by quinolinate synthase: nadA (GII33_13165).
Step 3: Quinolinate => Nicotinate D-ribonucleotide. Nicotinate D-ribonucleotide + Diphosphate + CO2 <=> Quinolinate + 5-Phospho-alpha-D-ribose 1-diphosphate (R03348, EC 2.4.2.19). Catalysed by nicotinate-nucleotide pyrophosphorylase (carboxylating): GII33_13160.
Step 4: Nicotinate D-ribonucleotide => Deamino-NAD+. ATP + Nicotinate D-ribonucleotide <=> Diphosphate + Deamino-NAD+ (R03005, EC 2.7.7.18). Catalysed by nicotinate-nucleotide adenylyltransferase: GII33_14500.
Step 5: Deamino-NAD+ => NAD+. ATP + Deamino-NAD+ + L-Glutamine + H2O <=> AMP + Diphosphate + NAD+ + L-Glutamate (R00257, EC 6.3.5.1). Catalysed by NAD+ synthase (glutamine-hydrolysing): GII33_04900.

Coenzyme A biosynthesis, pantothenate => CoA (module M00120, complete in this genome)
Step 1: Pantothenate => D-4'-Phosphopantothenate. ATP + Pantothenate <=> ADP + D-4'-Phosphopantothenate (R03018, EC 2.7.1.33). Catalysed by type I pantothenate kinase: GII33_06585; type III pantothenate kinase: GII33_03740.
Step 2: D-4'-Phosphopantothenate => (R)-4'-Phosphopantothenoyl-L-cysteine. CTP + D-4'-Phosphopantothenate + L-Cysteine <=> CMP + Diphosphate + (R)-4'-Phosphopantothenoyl-L-cysteine (R04231, EC 6.3.2.5). Catalysed by phosphopantothenoylcysteine decarboxylase / phosphopantothenate---cysteine ligase: coaBC (GII33_11850).
Step 3: (R)-4'-Phosphopantothenoyl-L-cysteine => Pantetheine 4'-phosphate. (R)-4'-Phosphopantothenoyl-L-cysteine <=> Pantetheine 4'-phosphate + CO2 (R03269, EC 4.1.1.36). Catalysed by phosphopantothenoylcysteine decarboxylase / phosphopantothenate---cysteine ligase: coaBC.
Step 4: Pantetheine 4'-phosphate => Dephospho-CoA. ATP + Pantetheine 4'-phosphate <=> Diphosphate + Dephospho-CoA (R03035, EC 2.7.7.3). Catalysed by pantetheine-phosphate adenylyltransferase: coaD (GII33_08960).
Step 5: Dephospho-CoA => CoA. ATP + Dephospho-CoA <=> ADP + CoA (R00130, EC 2.7.1.24). Catalysed by dephospho-CoA kinase: GII33_12830.

Biotin biosynthesis, pimeloyl-ACP/CoA => biotin (module M00123, complete in this genome)
Step 1: Pimeloyl-[acyl-carrier protein] => 8-Amino-7-oxononanoate. Pimeloyl-[acyl-carrier protein] + L-Alanine <=> 8-Amino-7-oxononanoate + Acyl-carrier protein + CO2 (R10124, EC 2.3.1.47). Catalysed by 8-amino-7-oxononanoate synthase: GII33_13200.
Step 2: New starting compound: Pimeloyl-CoA => 8-Amino-7-oxononanoate. Pimeloyl-CoA + L-Alanine <=> 8-Amino-7-oxononanoate + CoA + CO2 (R03210, EC 2.3.1.47). Catalysed by 8-amino-7-oxononanoate synthase: GII33_13200.
Step 3: 8-Amino-7-oxononanoate => 7,8-Diaminononanoate. S-Adenosyl-L-methionine + 8-Amino-7-oxononanoate <=> S-Adenosyl-4-methylthio-2-oxobutanoate + 7,8-Diaminononanoate (R03231, EC 2.6.1.62). Catalysed by adenosylmethionine---8-amino-7-oxononanoate aminotransferase: GII33_13205.
Step 4: 7,8-Diaminononanoate => Dethiobiotin. ATP + 7,8-Diaminononanoate + CO2 <=> ADP + Orthophosphate + Dethiobiotin (R03182, EC 6.3.3.3). Catalysed by dethiobiotin synthetase: bioD (GII33_13195).
Step 5: Dethiobiotin => Biotin. Dethiobiotin + Sulfur donor + 2 S-Adenosyl-L-methionine + 2 e- + 2 H+ <=> Biotin + 2 L-Methionine + 2 5'-Deoxyadenosine (R01078, EC 2.8.1.6). Catalysed by biotin synthase: bioB (GII33_13190).

Adenine ribonucleotide biosynthesis, IMP => ADP,ATP (module M00049, complete in this genome)
Step 1: IMP => N6-(1,2-Dicarboxyethyl)-AMP. GTP + IMP + L-Aspartate <=> GDP + Orthophosphate + N6-(1,2-Dicarboxyethyl)-AMP (R01135, EC 6.3.4.4). Catalysed by adenylosuccinate synthase: GII33_03575, GII33_15990.
Step 2: N6-(1,2-Dicarboxyethyl)-AMP => AMP. N6-(1,2-Dicarboxyethyl)-AMP <=> Fumarate + AMP (R01083, EC 4.3.2.2). Catalysed by adenylosuccinate lyase: GII33_20165.
Step 3: AMP => ADP. ATP + AMP <=> 2 ADP (R00127, EC 2.7.4.3). Catalysed by adenylate kinase: GII33_17060.
Step 4: ADP => ATP. ATP + NDP <=> ADP + Nucleoside triphosphate (R00331, EC 2.7.4.6). Catalysed by nucleoside-diphosphate kinase: GII33_08900.

Lipoic acid biosynthesis, plants and bacteria, octanoyl-ACP => dihydrolipoyl-E2/H (module M00881, complete in this genome)
Step 1: Octanoyl-[acp] => [Lipoyl-carrier protein E2]-N6-octanoyl-L-lysine. Octanoyl-[acp] + Lipoyl-carrier protein E2 <=> [Lipoyl-carrier protein E2]-N6-octanoyl-L-lysine + Acyl-carrier protein (R12427, EC 2.3.1.181). Catalysed by lipoyl(octanoyl) transferase: lipB (GII33_13675).
Step 2: [Lipoyl-carrier protein E2]-N6-octanoyl-L-lysine => Enzyme N6-(dihydrolipoyl)lysine. [Lipoyl-carrier protein E2]-N6-octanoyl-L-lysine + [Fe-S] cluster scaffold protein carrying a [4Fe-4S]2+ cluster + 2 S-Adenosyl-L-methionine + 2 Reduced [2Fe-2S] ferredoxin + 8 H+ <=> Enzyme N6-(dihydrolipoyl)lysine + [Fe-S] cluster scaffold protein + 2 Hydrogen sulfide + 4 Fe2+ + 2 L-Methionine + 2 5'-Deoxyadenosine + 2 Oxidized [2Fe-2S] ferredoxin (R12423, EC 2.8.1.8). Catalysed by lipoyl synthase: lipA (GII33_13680).
Step 3: From the substrate of step 1: Octanoyl-[acp] => [Glycine cleavage system H]-N6-octanoyl-L-lysine. Octanoyl-[acp] + Glycine cleavage system H <=> [Glycine cleavage system H]-N6-octanoyl-L-lysine + Acyl-carrier protein (R12428, EC 2.3.1.181). Catalysed by lipoyl(octanoyl) transferase: lipB.
Step 4: [Glycine cleavage system H]-N6-octanoyl-L-lysine => Dihydrolipoylprotein. [Glycine cleavage system H]-N6-octanoyl-L-lysine + [Fe-S] cluster scaffold protein carrying a [4Fe-4S]2+ cluster + 2 S-Adenosyl-L-methionine + 2 Reduced [2Fe-2S] ferredoxin + 8 H+ <=> Dihydrolipoylprotein + [Fe-S] cluster scaffold protein + 2 Hydrogen sulfide + 4 Fe2+ + 2 L-Methionine + 2 5'-Deoxyadenosine + 2 Oxidized [2Fe-2S] ferredoxin (R12424, EC 2.8.1.8). Catalysed by lipoyl synthase: lipA.

Cobalamin biosynthesis, aerobic, uroporphyrinogen III => precorrin 2 => cobyrinate a,c-diamide (module M00925, partly present)
Step 1: Uroporphyrinogen III => Precorrin 2. Reaction R03194 (cobA, GII33_18750), as in step 6 of module M00846.
Step 2: Precorrin 2 => Precorrin 3A. S-Adenosyl-L-methionine + Precorrin 2 <=> S-Adenosyl-L-homocysteine + Precorrin 3A + H+ (R03948, EC 2.1.1.130). Catalysed by precorrin-2 C20-methyltransferase / precorrin-3B C17-methyltransferase: GII33_10975.
Step 3: Precorrin 3A => Precorrin 3B. Precorrin 3A + Oxygen + NADH + H+ <=> Precorrin 3B + NAD+ + H2O (R05217, EC 1.14.13.83). Catalysed by precorrin-3B synthase: GII33_10965.
Step 4: Precorrin 3B => Precorrin 4. S-Adenosyl-L-methionine + Precorrin 3B <=> S-Adenosyl-L-homocysteine + Precorrin 4 (R05180, EC 2.1.1.131). Catalysed by precorrin-2 C20-methyltransferase / precorrin-3B C17-methyltransferase: GII33_10975.
Step 5: Precorrin 4 => Precorrin 5. S-Adenosyl-L-methionine + Precorrin 4 <=> S-Adenosyl-L-homocysteine + Precorrin 5 (R05181, EC 2.1.1.133). Catalysed by precorrin-4/cobalt-precorrin-4 C11-methyltransferase: cobM (GII33_10990).
Step 6: Precorrin 5 => Precorrin 6X. Precorrin 6X + Acetate + S-Adenosyl-L-homocysteine <=> Precorrin 5 + S-Adenosyl-L-methionine + H2O (R05219, EC 2.1.1.152). Catalysed by precorrin-6A synthase: GII33_05470.
Step 7: Precorrin 6X => Precorrin 6Y. Precorrin 6Y + NADP+ <=> Precorrin 6X + NADPH + H+ (R05150, EC 1.3.1.54). Catalysed by precorrin-6A/cobalt-precorrin-6A reductase: GII33_10985.
Step 8: Precorrin 6Y => Precorrin 8X. 2 S-Adenosyl-L-methionine + Precorrin 6Y <=> 2 S-Adenosyl-L-homocysteine + Precorrin 8X + CO2 (R05149, EC 2.1.1.132). Catalysed by precorrin-6B C5,15-methyltransferase / cobalt-precorrin-6B C5,C15-methyltransferase: cbiE (GII33_10995).
Step 9: Precorrin 8X <=> Hydrogenobyrinate (R05177, EC 5.4.99.61). Catalysed by precorrin-8X/cobalt-precorrin-8 methylmutase: GII33_10970.
Step 10: Hydrogenobyrinate => Hydrogenobyrinate a,c diamide. Hydrogenobyrinate + 2 L-Glutamine + 2 ATP + 2 H2O <=> Hydrogenobyrinate a,c diamide + 2 Orthophosphate + 2 L-Glutamate + 2 ADP (R05224, EC 6.3.5.9). Catalysed by cobyrinic acid a,c-diamide synthase: GII33_09460.
Step 11: Hydrogenobyrinate a,c diamide => Cob(II)yrinate a,c diamide. Hydrogenobyrinate a,c diamide + Cobalt ion + ATP + H2O <=> Cob(II)yrinate a,c diamide + Orthophosphate + ADP + H+ (R05227, EC 6.6.1.2). Catalysed by cobaltochelatase CobN: cobN (GII33_10955).

Heme biosynthesis, plants and bacteria, glutamate => heme (module M00121, partly present)
Step 1: L-Glutamate => L-Glutamyl-tRNA(Glu). tRNA(Glu) + L-Glutamate + ATP <=> L-Glutamyl-tRNA(Glu) + Diphosphate + AMP (R05578, EC 6.1.1.17). Catalysed by glutamyl-tRNA synthetase: GII33_14645, GII33_21130.
Step 2: L-Glutamyl-tRNA(Glu) => (S)-4-Amino-5-oxopentanoate. Reaction R04109 (GII33_18760), as in step 1 of module M00926.
Step 3: (S)-4-Amino-5-oxopentanoate => 5-Aminolevulinate. Reaction R02272 (hemL), as in step 2 of module M00926.
Step 4: 5-Aminolevulinate => Porphobilinogen. Reaction R00036 (hemB), as in step 3 of module M00926.
Step 5: Porphobilinogen => Hydroxymethylbilane. Reaction R00084 (hemC), as in step 4 of module M00926.
Step 6: Hydroxymethylbilane => Uroporphyrinogen III. Reaction R03165 (GII33_16575, GII33_18750), as in step 5 of module M00926.
Step 7: Uroporphyrinogen III => Coproporphyrinogen III. Reaction R03197 (hemE), as in step 6 of module M00926.
Step 8: Coproporphyrinogen III => Protoporphyrinogen IX. Reaction R03220 or R06895. No gene is listed for this step.
Step 9: Protoporphyrinogen IX => Protoporphyrin. Protoporphyrinogen IX + 3 Oxygen <=> Protoporphyrin + 3 Hydrogen peroxide (R03222, EC 1.3.3.4). Catalysed by protoporphyrinogen/coproporphyrinogen III oxidase: GII33_10080.
Step 10: Protoporphyrin => Heme. Protoporphyrin + Fe2+ <=> Heme + 2 H+ (R00310, EC 4.98.1.1). Catalysed by protoporphyrin/coproporphyrin ferrochelatase: GII33_11420.

Riboflavin biosynthesis, plants and bacteria, GTP => riboflavin/FMN/FAD (module M00125, partly present)
Step 1: GTP => 2,5-Diamino-6-(5-phospho-D-ribosylamino)pyrimidin-4(3H)-one. GTP + 4 H2O <=> Formate + 2,5-Diamino-6-(5-phospho-D-ribosylamino)pyrimidin-4(3H)-one + 2 Orthophosphate (R00425, EC 3.5.4.25). Catalysed by 3,4-dihydroxy 2-butanone 4-phosphate synthase / GTP cyclohydrolase II: GII33_11795.
Step 2: 2,5-Diamino-6-(5-phospho-D-ribosylamino)pyrimidin-4(3H)-one => 5-Amino-6-(5'-phosphoribosylamino)uracil. 2,5-Diamino-6-(5-phospho-D-ribosylamino)pyrimidin-4(3H)-one + H2O <=> 5-Amino-6-(5'-phosphoribosylamino)uracil + Ammonia (R03459, EC 3.5.4.26). Catalysed by diaminohydroxyphosphoribosylaminopyrimidine deaminase / 5-amino-6-(5-phosphoribosylamino)uracil reductase: ribD (GII33_11815).
Step 3: 5-Amino-6-(5'-phosphoribosylamino)uracil => 5-Amino-6-(5'-phospho-D-ribitylamino)uracil. 5-Amino-6-(5'-phospho-D-ribitylamino)uracil + NADP+ <=> 5-Amino-6-(5'-phosphoribosylamino)uracil + NADPH + H+ (R03458, EC 1.1.1.193). Catalysed by diaminohydroxyphosphoribosylaminopyrimidine deaminase / 5-amino-6-(5-phosphoribosylamino)uracil reductase: ribD.
Step 4: 5-Amino-6-(5'-phospho-D-ribitylamino)uracil => 5-Amino-6-(1-D-ribitylamino)uracil. Reaction R07280. No gene is listed for this step.
Step 5: New starting compound: D-Ribulose 5-phosphate => L-3,4-Dihydroxybutan-2-one 4-phosphate. D-Ribulose 5-phosphate <=> L-3,4-Dihydroxybutan-2-one 4-phosphate + Formate (R07281, EC 4.1.99.12). Catalysed by 3,4-dihydroxy 2-butanone 4-phosphate synthase / GTP cyclohydrolase II: GII33_11795.
Step 6: 5-Amino-6-(1-D-ribitylamino)uracil + L-3,4-Dihydroxybutan-2-one 4-phosphate => 6,7-Dimethyl-8-(D-ribityl)lumazine. 5-Amino-6-(1-D-ribitylamino)uracil + L-3,4-Dihydroxybutan-2-one 4-phosphate <=> 6,7-Dimethyl-8-(D-ribityl)lumazine + 2 H2O + Orthophosphate (R04457, EC 2.5.1.78). Catalysed by 6,7-dimethyl-8-ribityllumazine synthase: GII33_11790.
Step 7: 6,7-Dimethyl-8-(D-ribityl)lumazine => Riboflavin. 2 6,7-Dimethyl-8-(D-ribityl)lumazine <=> Riboflavin + 5-Amino-6-(1-D-ribitylamino)uracil (R00066, EC 2.5.1.9). Catalysed by riboflavin synthase: GII33_11800.
Step 8: Riboflavin => FMN. ATP + Riboflavin <=> ADP + FMN (R00549, EC 2.7.1.26). Catalysed by riboflavin kinase / FMN adenylyltransferase: GII33_09625.
Step 9: FMN => FAD. ATP + FMN <=> Diphosphate + FAD (R00161, EC 2.7.7.2). Catalysed by riboflavin kinase / FMN adenylyltransferase: GII33_09625.

Menaquinone biosynthesis, chorismate (+ polyprenyl-PP) => menaquinol (module M00116, partly present)
Step 1: Chorismate <=> Isochorismate. Reaction R01717. No gene is listed for this step.
Step 2: Isochorismate => 2-Succinyl-5-enolpyruvyl-6-hydroxy-3-cyclohexene-1-carboxylate. Isochorismate + 2-Oxoglutarate <=> 2-Succinyl-5-enolpyruvyl-6-hydroxy-3-cyclohexene-1-carboxylate + CO2 (R08165, EC 2.2.1.9). Catalysed by 2-succinyl-5-enolpyruvyl-6-hydroxy-3-cyclohexene-1-carboxylate synthase: GII33_18530.
Step 3: 2-Succinyl-5-enolpyruvyl-6-hydroxy-3-cyclohexene-1-carboxylate => (1R,6R)-6-Hydroxy-2-succinylcyclohexa-2,4-diene-1-carboxylate. Reaction R08166. No gene is listed for this step.
Step 4: (1R,6R)-6-Hydroxy-2-succinylcyclohexa-2,4-diene-1-carboxylate => 2-Succinylbenzoate. 2-Succinylbenzoate + H2O <=> (1R,6R)-6-Hydroxy-2-succinylcyclohexa-2,4-diene-1-carboxylate (R04031, EC 4.2.1.113). Catalysed by o-succinylbenzoate synthase: menC (GII33_07820), GII33_17600.
Step 5: 2-Succinylbenzoate => 2-Succinylbenzoyl-CoA. ATP + 2-Succinylbenzoate + CoA <=> AMP + Diphosphate + 2-Succinylbenzoyl-CoA (R04030, EC 6.2.1.26). Catalysed by o-succinylbenzoate---CoA ligase: GII33_18575.
Step 6: 2-Succinylbenzoyl-CoA => 1,4-Dihydroxy-2-naphthoyl-CoA. 2-Succinylbenzoyl-CoA <=> 1,4-Dihydroxy-2-naphthoyl-CoA + H2O (R07263, EC 4.1.3.36). Catalysed by naphthoate synthase: GII33_11205, GII33_18545, GII33_19290, menB (GII33_19350).
Step 7: 1,4-Dihydroxy-2-naphthoyl-CoA => 1,4-Dihydroxy-2-naphthoate. 1,4-Dihydroxy-2-naphthoyl-CoA + H2O <=> 1,4-Dihydroxy-2-naphthoate + CoA (R07262, EC 3.1.2.28). Catalysed by 1,4-dihydroxy-2-naphthoyl-CoA hydrolase: GII33_12300.
Step 8: 1,4-Dihydroxy-2-naphthoate + all-trans-Polyprenyl diphosphate => Demethylmenaquinol. all-trans-Polyprenyl diphosphate + 1,4-Dihydroxy-2-naphthoate <=> Demethylmenaquinol + Diphosphate + CO2 (R10757, EC 2.5.1.74). Catalysed by 1,4-dihydroxy-2-naphthoate polyprenyltransferase: GII33_18580.
Step 9: Demethylmenaquinol => Menaquinol. Demethylmenaquinol + S-Adenosyl-L-methionine <=> Menaquinol + S-Adenosyl-L-homocysteine (R09736, EC 2.1.1.163). Catalysed by demethylmenaquinone methyltransferase / 2-methoxy-6-polyprenyl-1,4-benzoquinol methylase: GII33_18520.

Cobalamin biosynthesis, cobyrinate a,c-diamide => cobalamin (module M00122, partly present)
Step 1: Cob(II)yrinate a,c diamide => Adenosyl cobyrinate a,c diamide. 2 ATP + 2 Cob(II)yrinate a,c diamide + [Reduced NADPH---hemoprotein reductase] <=> 2 Triphosphate + 2 Adenosyl cobyrinate a,c diamide + [Oxidized NADPH---hemoprotein reductase] (R12184, EC 2.5.1.17). Catalysed by cob(I)alamin adenosyltransferase: GII33_08030; cob(I)alamin adenosyltransferase: cobO (GII33_09455).
Step 2: Adenosyl cobyrinate a,c diamide => Adenosyl cobyrinate hexaamide. Adenosyl cobyrinate a,c diamide + 4 L-Glutamine + 4 ATP + 4 H2O <=> Adenosyl cobyrinate hexaamide + 4 L-Glutamate + 4 Orthophosphate + 4 ADP (R05225, EC 6.3.5.10). Catalysed by adenosylcobyric acid synthase: GII33_09410.
Step 3: Adenosyl cobyrinate hexaamide => Adenosyl cobinamide. ATP + Adenosyl cobyrinate hexaamide + (R)-1-Aminopropan-2-ol <=> ADP + Orthophosphate + Adenosyl cobinamide (R07302, EC 6.3.1.10). Catalysed by adenosylcobinamide-phosphate synthase: GII33_13870.
Step 4: Adenosyl cobinamide => Adenosyl cobinamide phosphate. Reaction R05221 or R06558. No gene is listed for this step.
- Alternative to steps 3-4: Adenosyl cobyrinate hexaamide => Adenosyl cobinamide phosphate. Adenosyl cobyrinate hexaamide + D-1-Aminopropan-2-ol O-phosphate + ATP <=> Adenosyl cobinamide phosphate + ADP + Orthophosphate (R06529, EC 6.3.1.10). Catalysed by adenosylcobinamide-phosphate synthase: GII33_13870.
Step 5: Adenosyl cobinamide phosphate => Adenosine-GDP-cobinamide. Reaction R05222. No gene is listed for this step.
Step 6: New starting compound: Dimethylbenzimidazole => N1-(5-Phospho-alpha-D-ribosyl)-5,6-dimethylbenzimidazole. Nicotinate D-ribonucleotide + Dimethylbenzimidazole <=> Nicotinate + N1-(5-Phospho-alpha-D-ribosyl)-5,6-dimethylbenzimidazole + H+ (R04148, EC 2.4.2.21). Catalysed by nicotinate-nucleotide--dimethylbenzimidazole phosphoribosyltransferase: cobT (GII33_13635).
